A KEGG organism pathway
Organism: Candidatus Endomicrobiellum trichonymphae Rs-D17 (Prokaryotes > Bacteria > Elusimicrobiota > Endomicrobiellum)
Genes are placed on KEGG's reference pathway by orthology. The organism may not use every step.
Only part of this genome's gene assignments is listed here.

[Genes]
  pnp (RSTT_145): polyribonucleotide nucleotidyltransferase [K00962; EC 2.7.7.8]
  ruvC (RSTT_399): crossover junction endodeoxyribonuclease RuvC [K01159; EC 3.1.21.10]
  dnaB (RSTT_337): replicative DNA helicase [K02314; EC 5.6.2.3]
  dnaG (RSTT_217): DNA primase [K02316; EC 2.7.7.101]
  dnaE (RSTT_024): DNA polymerase III subunit alpha [K02337; EC 2.7.7.7]
  dnaN (RSTT_002): DNA polymerase III subunit beta [K02338; EC 2.7.7.7]
  holA (RSTT_342): DNA polymerase III subunit delta [K02340; EC 2.7.7.7]
  holB (RSTT_321): DNA polymerase III subunit delta' [K02341; EC 2.7.7.7]
  dnaQ (RSTT_673): DNA polymerase III subunit epsilon [K02342; EC 2.7.7.7]
  dnaX (RSTT_250): DNA polymerase III subunit gamma/tau [K02343; EC 2.7.7.7]
  ssb (RSTT_334): single-strand DNA-binding protein [K03111]
  ruvB (RSTT_401): Holliday junction resolvasome helicase subunit RuvB [K03551; EC 5.6.2.4]
  recA (RSTT_584): recombination protein RecA [K03553]
  oraA (RSTT_435): regulatory protein [K03565]
  recG (RSTT_569): ATP-dependent DNA helicase [K03655; EC 5.6.2.4]
  RSTT_385: DNA helicase II [K03657; EC 5.6.2.4]
  pcrA (RSTT_686): ATP-dependent DNA helicase PcrA [K03657; EC 5.6.2.4]
  priA (RSTT_516): primosomal protein N' [K04066; EC 5.6.2.4]
  recR (RSTT_251): recombination protein RecR [K06187]

Name of this pathway: Homologous recombination - Candidatus Endomicrobiellum trichonymphae Rs-D17
KEGG pathway eti03440
Class: Genetic Information Processing > Replication and repair
